Cellulosilyticum lentocellum DSM 5427 (cgj-tang/MAMBO_MCMC_run): Pyrimidine catabolism
Organism: Cellulosilyticum lentocellum DSM 5427
11 reactions and 8 genes.
The model file names no subsystems; reactions are grouped by the subsystem or pathway that their identifiers have in BiGG, VMH, KEGG or MetaCyc, so a group may be only a fragment of its pathway.

1. dCTP aminohydrolase (dUMP-forming) (DCTPAH)
   dCTP + 2 H2O -> dUMP + Ammonium + Diphosphate  (cytosol)
   Genes: g.2732.peg.341 [g202]

2. dihydropyrimidinase (5,6-dihydrouracil) (DHPM1), EC 3.5.2.2
   5,6-dihydrouracil + H2O -> N-carbamoyl-beta-alaninate + H+  (cytosol)
   Genes: g.2732.peg.2353 [g232] or g.2732.peg.2537 [g233]

3. b-ureidopropionase (UPPN), EC 3.5.1.6
   N-carbamoyl-beta-alaninate + H2O + 2 H+ -> beta-alanine + CO2 + Ammonium  (cytosol)
   Genes: g.2732.peg.2016 [g173]

4. dihydrouracil dehydrogenase (NADP) (DURAD), EC 1.3.1.2
   5,6-dihydrouracil + NADP+ <-> H+ + NADPH + uracil  (cytosol)
   Genes: g.2732.peg.2735 [g248]

5. 5-Methylcytosine aminohydrolase (MCSNAH1r), EC 3.5.4.1
   5-Methylcytosine + H2O + H+ -> Ammonium + Thymine  (cytosol)
   Genes: g.2732.peg.1632 [g194]

6. dihydrothymin dehydrogenase (NADP) (DURAD2), EC 1.3.1.2
   5,6-dihydrothymine + NADP+ <-> H+ + NADPH + Thymine  (cytosol)
   Genes: g.2732.peg.2735 [g248]

7. 5,6-Dihydrothymine:NAD+ oxidoreductase Pyrimidine metabolism EC:1.3.1.1 (r0330)
   H+ + NADH + Thymine -> 5,6-dihydrothymine + NAD+  (cytosol)
   Genes: g.2732.peg.3538 [g535]

8. dihydropyrimidinase (dihydrothymine) (DHPM2), EC 3.5.2.2
   5,6-dihydrothymine + H2O -> 3-Ureidoisobutyrate + H+  (cytosol)
   Genes: g.2732.peg.2353 [g232] or g.2732.peg.2537 [g233]

9. beta-ureidopropionase (D-3-amino-isobutanoate forming) (BUP2), EC 3.5.1.6
   3-Ureidoisobutyrate + H2O + 2 H+ -> D-3-Amino-isobutanoate + CO2 + Ammonium  (cytosol)
   Genes: g.2732.peg.2016 [g173]

10. pyrimidine nucleoside phosphorylase cytosine (PYNP1r), EC 2.4.2.2
   cytosine + alpha-D-Ribose 1-phosphate <-> Cytidine + phosphate  (cytosol)
   Genes: g.2732.peg.455 [g251]

11. 5,6-Dihydrouracil:NAD+ oxidoreductase Pyrimidine metabolism EC:1.3.1.1 (r0236)
   5,6-dihydrouracil + NAD+ -> H+ + NADH + uracil  (cytosol)
   Genes: g.2732.peg.3538 [g535]

Genes: g.2732.peg.2016, g.2732.peg.341, g.2732.peg.2353, g.2732.peg.2537, g.2732.peg.2735, g.2732.peg.1632, g.2732.peg.455, g.2732.peg.3538